A KEGG organism pathway
Organism: Paracoccidioides lutzii Pb01 (Eukaryotes > Fungi > Ascomycetes > Eurotiomycetes)
Projected from a reference pathway through KEGG orthologs, so not all of it need apply to this organism.
Only part of this genome's gene assignments is listed here. (part 1 of 9)

[Reaction sequence 1]
1) Acetyl-[acyl-carrier protein] + Malonyl-[acyl-carrier protein] <=> Acetoacetyl-[acp]. Acetyl-[acyl-carrier protein] + Malonyl-[acyl-carrier protein] <=> Acetoacetyl-[acp] + CO2 + Acyl-carrier protein (R04355, EC 2.3.1.179, 2.3.1.86). Catalysed by fatty acid synthase subunit alpha, fungi type: PAAG_01525; 3-oxoacyl-[acyl-carrier-protein] synthase II: PAAG_02228 (PAAG_11454).
2) Acetoacetyl-[acp] <=> (3R)-3-Hydroxybutanoyl-[acyl-carrier protein]. (3R)-3-Hydroxybutanoyl-[acyl-carrier protein] + NADP+ <=> Acetoacetyl-[acp] + NADPH + H+ (R04533, EC 1.1.1.100, 2.3.1.86). Catalysed by 3-oxoacyl-[acyl-carrier protein] reductase: PAAG_01870; fatty acid synthase subunit alpha, fungi type: PAAG_01525.
3) (3R)-3-Hydroxybutanoyl-[acyl-carrier protein] <=> But-2-enoyl-[acyl-carrier protein]. (3R)-3-Hydroxybutanoyl-[acyl-carrier protein] <=> But-2-enoyl-[acyl-carrier protein] + H2O (R04428, EC 2.3.1.86). Catalysed by fatty acid synthase subunit beta, fungi type: PAAG_01524.
4) But-2-enoyl-[acyl-carrier protein] <=> Butyryl-[acp]. Butyryl-[acp] + NADP+ <=> But-2-enoyl-[acyl-carrier protein] + NADPH + H+ (R04430, EC 2.3.1.86, 1.3.1.-). Catalysed by fatty acid synthase subunit beta, fungi type: PAAG_01524; mitochondrial enoyl-[acyl-carrier protein] reductase / trans-2-enoyl-CoA reductase: PAAG_01536, PAAG_07697.
5) Butyryl-[acp] + Malonyl-[acyl-carrier protein] <=> 3-Oxohexanoyl-[acp]. Butyryl-[acp] + Malonyl-[acyl-carrier protein] <=> 3-Oxohexanoyl-[acp] + CO2 + Acyl-carrier protein (R04952, EC 2.3.1.179, 2.3.1.86). Catalysed by fatty acid synthase subunit alpha, fungi type: PAAG_01525; 3-oxoacyl-[acyl-carrier-protein] synthase II: PAAG_02228.
6) 3-Oxohexanoyl-[acp] <=> (3R)-3-Hydroxyhexanoyl-[acyl-carrier protein]. (3R)-3-Hydroxyhexanoyl-[acyl-carrier protein] + NADP+ <=> 3-Oxohexanoyl-[acp] + NADPH + H+ (R04953, EC 1.1.1.100, 2.3.1.86). Catalysed by 3-oxoacyl-[acyl-carrier protein] reductase: PAAG_01870; fatty acid synthase subunit alpha, fungi type: PAAG_01525.
7) (3R)-3-Hydroxyhexanoyl-[acyl-carrier protein] <=> trans-Hex-2-enoyl-[acp]. (3R)-3-Hydroxyhexanoyl-[acyl-carrier protein] <=> trans-Hex-2-enoyl-[acp] + H2O (R04954, EC 2.3.1.86). Catalysed by fatty acid synthase subunit beta, fungi type: PAAG_01524.
8) trans-Hex-2-enoyl-[acp] <=> Hexanoyl-[acp]. Hexanoyl-[acp] + NADP+ <=> trans-Hex-2-enoyl-[acp] + NADPH + H+ (R04956, EC 2.3.1.86, 1.3.1.-). Catalysed by fatty acid synthase subunit beta, fungi type: PAAG_01524; mitochondrial enoyl-[acyl-carrier protein] reductase / trans-2-enoyl-CoA reductase: PAAG_01536, PAAG_07697.
9) Hexanoyl-[acp] + Malonyl-[acyl-carrier protein] <=> 3-Oxooctanoyl-[acp]. Hexanoyl-[acp] + Malonyl-[acyl-carrier protein] <=> 3-Oxooctanoyl-[acp] + CO2 + Acyl-carrier protein (R04957, EC 2.3.1.179, 2.3.1.86). Catalysed by fatty acid synthase subunit alpha, fungi type: PAAG_01525; 3-oxoacyl-[acyl-carrier-protein] synthase II: PAAG_02228.
10) 3-Oxooctanoyl-[acp] <=> (3R)-3-Hydroxyoctanoyl-[acyl-carrier protein]. (3R)-3-Hydroxyoctanoyl-[acyl-carrier protein] + NADP+ <=> 3-Oxooctanoyl-[acp] + NADPH + H+ (R04536, EC 1.1.1.100, 2.3.1.86). Catalysed by 3-oxoacyl-[acyl-carrier protein] reductase: PAAG_01870; fatty acid synthase subunit alpha, fungi type: PAAG_01525.
11) (3R)-3-Hydroxyoctanoyl-[acyl-carrier protein] <=> trans-Oct-2-enoyl-[acp]. (3R)-3-Hydroxyoctanoyl-[acyl-carrier protein] <=> trans-Oct-2-enoyl-[acp] + H2O (R04537, EC 2.3.1.86). Catalysed by fatty acid synthase subunit beta, fungi type: PAAG_01524.
12) trans-Oct-2-enoyl-[acp] <=> Octanoyl-[acp]. Octanoyl-[acp] + NADP+ <=> trans-Oct-2-enoyl-[acp] + NADPH + H+ (R04959, EC 2.3.1.86, 1.3.1.-). Catalysed by fatty acid synthase subunit beta, fungi type: PAAG_01524; mitochondrial enoyl-[acyl-carrier protein] reductase / trans-2-enoyl-CoA reductase: PAAG_01536, PAAG_07697.
13) Octanoyl-[acp] + Malonyl-[acyl-carrier protein] <=> 3-Oxodecanoyl-[acp]. Octanoyl-[acp] + Malonyl-[acyl-carrier protein] <=> 3-Oxodecanoyl-[acp] + CO2 + Acyl-carrier protein (R04960, EC 2.3.1.179, 2.3.1.86). Catalysed by fatty acid synthase subunit alpha, fungi type: PAAG_01525; 3-oxoacyl-[acyl-carrier-protein] synthase II: PAAG_02228.
14) 3-Oxodecanoyl-[acp] <=> (3R)-3-Hydroxydecanoyl-[acyl-carrier protein]. (3R)-3-Hydroxydecanoyl-[acyl-carrier protein] + NADP+ <=> 3-Oxodecanoyl-[acp] + NADPH (R04534, EC 1.1.1.100, 2.3.1.86). Catalysed by 3-oxoacyl-[acyl-carrier protein] reductase: PAAG_01870; fatty acid synthase subunit alpha, fungi type: PAAG_01525.
15) (3R)-3-Hydroxydecanoyl-[acyl-carrier protein] <=> trans-Dec-2-enoyl-[acp]. (3R)-3-Hydroxydecanoyl-[acyl-carrier protein] <=> trans-Dec-2-enoyl-[acp] + H2O (R04535, EC 2.3.1.86). Catalysed by fatty acid synthase subunit beta, fungi type: PAAG_01524.
16) trans-Dec-2-enoyl-[acp] <=> Decanoyl-[acp]. Decanoyl-[acp] + NADP+ <=> trans-Dec-2-enoyl-[acp] + NADPH + H+ (R04962, EC 2.3.1.86, 1.3.1.-). Catalysed by fatty acid synthase subunit beta, fungi type: PAAG_01524; mitochondrial enoyl-[acyl-carrier protein] reductase / trans-2-enoyl-CoA reductase: PAAG_01536, PAAG_07697.
17) Decanoyl-[acp] + Malonyl-[acyl-carrier protein] <=> 3-Oxododecanoyl-[acp]. Decanoyl-[acp] + Malonyl-[acyl-carrier protein] <=> 3-Oxododecanoyl-[acp] + CO2 + Acyl-carrier protein (R04963, EC 2.3.1.179, 2.3.1.86). Catalysed by fatty acid synthase subunit alpha, fungi type: PAAG_01525; 3-oxoacyl-[acyl-carrier-protein] synthase II: PAAG_02228.
18) 3-Oxododecanoyl-[acp] <=> (3R)-3-Hydroxydodecanoyl-[acyl-carrier protein]. (3R)-3-Hydroxydodecanoyl-[acyl-carrier protein] + NADP+ <=> 3-Oxododecanoyl-[acp] + NADPH + H+ (R04964, EC 1.1.1.100, 2.3.1.86). Catalysed by 3-oxoacyl-[acyl-carrier protein] reductase: PAAG_01870; fatty acid synthase subunit alpha, fungi type: PAAG_01525.
19) (3R)-3-Hydroxydodecanoyl-[acyl-carrier protein] <=> trans-Dodec-2-enoyl-[acp]. (3R)-3-Hydroxydodecanoyl-[acyl-carrier protein] <=> trans-Dodec-2-enoyl-[acp] + H2O (R04965, EC 2.3.1.86). Catalysed by fatty acid synthase subunit beta, fungi type: PAAG_01524.
20) trans-Dodec-2-enoyl-[acp] <=> Dodecanoyl-[acyl-carrier protein]. Dodecanoyl-[acyl-carrier protein] + NADP+ <=> trans-Dodec-2-enoyl-[acp] + NADPH + H+ (R04725, EC 2.3.1.86, 1.3.1.-). Catalysed by fatty acid synthase subunit beta, fungi type: PAAG_01524; mitochondrial enoyl-[acyl-carrier protein] reductase / trans-2-enoyl-CoA reductase: PAAG_01536, PAAG_07697.
21) Dodecanoyl-[acyl-carrier protein] + Malonyl-[acyl-carrier protein] <=> 3-Oxotetradecanoyl-[acp]. Dodecanoyl-[acyl-carrier protein] + Malonyl-[acyl-carrier protein] <=> 3-Oxotetradecanoyl-[acp] + CO2 + Acyl-carrier protein (R04726, EC 2.3.1.179, 2.3.1.86). Catalysed by fatty acid synthase subunit alpha, fungi type: PAAG_01525; 3-oxoacyl-[acyl-carrier-protein] synthase II: PAAG_02228.
22) 3-Oxotetradecanoyl-[acp] <=> (3R)-3-Hydroxytetradecanoyl-[acyl-carrier protein]. (3R)-3-Hydroxytetradecanoyl-[acyl-carrier protein] + NADP+ <=> 3-Oxotetradecanoyl-[acp] + NADPH + H+ (R04566, EC 1.1.1.100, 2.3.1.86). Catalysed by 3-oxoacyl-[acyl-carrier protein] reductase: PAAG_01870; fatty acid synthase subunit alpha, fungi type: PAAG_01525.
23) (3R)-3-Hydroxytetradecanoyl-[acyl-carrier protein] <=> trans-Tetradec-2-enoyl-[acp]. (3R)-3-Hydroxytetradecanoyl-[acyl-carrier protein] <=> trans-Tetradec-2-enoyl-[acp] + H2O (R04568, EC 2.3.1.86). Catalysed by fatty acid synthase subunit beta, fungi type: PAAG_01524.
24) trans-Tetradec-2-enoyl-[acp] <=> Tetradecanoyl-[acp]. Tetradecanoyl-[acp] + NADP+ <=> trans-Tetradec-2-enoyl-[acp] + NADPH + H+ (R04967, EC 2.3.1.86, 1.3.1.-). Catalysed by fatty acid synthase subunit beta, fungi type: PAAG_01524; mitochondrial enoyl-[acyl-carrier protein] reductase / trans-2-enoyl-CoA reductase: PAAG_01536, PAAG_07697.
25) Tetradecanoyl-[acp] + Malonyl-[acyl-carrier protein] <=> 3-Oxohexadecanoyl-[acp]. Tetradecanoyl-[acp] + Malonyl-[acyl-carrier protein] <=> 3-Oxohexadecanoyl-[acp] + CO2 + Acyl-carrier protein (R04968, EC 2.3.1.179, 2.3.1.86). Catalysed by fatty acid synthase subunit alpha, fungi type: PAAG_01525; 3-oxoacyl-[acyl-carrier-protein] synthase II: PAAG_02228.
26) 3-Oxohexadecanoyl-[acp] <=> (3R)-3-Hydroxypalmitoyl-[acyl-carrier protein]. (3R)-3-Hydroxypalmitoyl-[acyl-carrier protein] + NADP+ <=> 3-Oxohexadecanoyl-[acp] + NADPH + H+ (R04543, EC 1.1.1.100, 2.3.1.86). Catalysed by 3-oxoacyl-[acyl-carrier protein] reductase: PAAG_01870; fatty acid synthase subunit alpha, fungi type: PAAG_01525.
27) (3R)-3-Hydroxypalmitoyl-[acyl-carrier protein] <=> trans-Hexadec-2-enoyl-[acp]. (3R)-3-Hydroxypalmitoyl-[acyl-carrier protein] <=> trans-Hexadec-2-enoyl-[acp] + H2O (R04544, EC 2.3.1.86). Catalysed by fatty acid synthase subunit beta, fungi type: PAAG_01524.
28) trans-Hexadec-2-enoyl-[acp] <=> Hexadecanoyl-[acp]. Hexadecanoyl-[acp] + NADP+ <=> trans-Hexadec-2-enoyl-[acp] + NADPH + H+ (R04970, EC 2.3.1.86, 1.3.1.-). Catalysed by fatty acid synthase subunit beta, fungi type: PAAG_01524; mitochondrial enoyl-[acyl-carrier protein] reductase / trans-2-enoyl-CoA reductase: PAAG_01536, PAAG_07697.

[Reaction sequence 2]
1) Acetyl-CoA + Oxaloacetate <=> Citrate. Citrate + CoA <=> Acetyl-CoA + H2O + Oxaloacetate (R00351, EC 2.3.3.1, 2.3.3.5). Catalysed by citrate synthase: PAAG_08075; 2-methylcitrate synthase: PAAG_04550.
2) Citrate <=> Isocitrate. Citrate <=> cis-Aconitate + H2O (R01325, EC 4.2.1.3). Catalysed by aconitate hydratase: PAAG_05048. Then: Isocitrate <=> cis-Aconitate + H2O (R01900, EC 4.2.1.3). Catalysed by aconitate hydratase: PAAG_05048. Alternatively: Citrate <=> Isocitrate (R01324, EC 4.2.1.3). Catalysed by aconitate hydratase: PAAG_05048.
3) Isocitrate <=> 2-Oxoglutarate. Isocitrate + NADP+ <=> Oxalosuccinate + NADPH + H+ (R01899, EC 1.1.1.42). Catalysed by isocitrate dehydrogenase: PAAG_08351. Then: Oxalosuccinate <=> 2-Oxoglutarate + CO2 (R00268, EC 1.1.1.42). Catalysed by isocitrate dehydrogenase: PAAG_08351. Alternatively: Isocitrate + NADP+ <=> 2-Oxoglutarate + CO2 + NADPH + H+ (R00267, EC 1.1.1.42). Catalysed by isocitrate dehydrogenase: PAAG_08351. Alternatively: Isocitrate + NAD+ <=> 2-Oxoglutarate + CO2 + NADH + H+ (R00709, EC 1.1.1.41). Catalysed by isocitrate dehydrogenase (NAD+): PAAG_00856, PAAG_07729.
4) 2-Oxoglutarate + Enzyme N6-(lipoyl)lysine => [Dihydrolipoyllysine-residue succinyltransferase] S-succinyldihydrolipoyllysine. 2-Oxoglutarate + Thiamin diphosphate <=> 3-Carboxy-1-hydroxypropyl-ThPP + CO2 (R00621, EC 1.2.4.2). Catalysed by 2-oxoglutarate dehydrogenase E1 component: PAAG_02732. Then: 3-Carboxy-1-hydroxypropyl-ThPP + Enzyme N6-(lipoyl)lysine <=> [Dihydrolipoyllysine-residue succinyltransferase] S-succinyldihydrolipoyllysine + Thiamin diphosphate (R03316, EC 1.2.4.2). Catalysed by 2-oxoglutarate dehydrogenase E1 component: PAAG_02732. Alternatively: 2-Oxoglutarate + Enzyme N6-(lipoyl)lysine <=> [Dihydrolipoyllysine-residue succinyltransferase] S-succinyldihydrolipoyllysine + CO2 (R01700, EC 1.2.4.2). Catalysed by 2-oxoglutarate dehydrogenase E1 component: PAAG_02732.
5) [Dihydrolipoyllysine-residue succinyltransferase] S-succinyldihydrolipoyllysine => Succinyl-CoA + Enzyme N6-(dihydrolipoyl)lysine. Succinyl-CoA + Enzyme N6-(dihydrolipoyl)lysine <=> CoA + [Dihydrolipoyllysine-residue succinyltransferase] S-succinyldihydrolipoyllysine (R02570, EC 2.3.1.61). Catalysed by 2-oxoglutarate dehydrogenase E2 component (dihydrolipoamide succinyltransferase): PAAG_08915.
6) Enzyme N6-(dihydrolipoyl)lysine <=> Enzyme N6-(lipoyl)lysine. Enzyme N6-(dihydrolipoyl)lysine + NAD+ <=> Enzyme N6-(lipoyl)lysine + NADH + H+ (R07618, EC 1.8.1.4). Catalysed by dihydrolipoyl dehydrogenase: PAAG_03330.
7) Succinyl-CoA <=> Succinate. GTP + Succinate + CoA <=> GDP + Orthophosphate + Succinyl-CoA (R00432, EC 6.2.1.4). Catalysed by succinyl-CoA synthetase alpha subunit: PAAG_00417, PAAG_03040; succinyl-CoA synthetase beta subunit: PAAG_01463. Alternatively: ITP + Succinate + CoA <=> IDP + Orthophosphate + Succinyl-CoA (R00727, EC 6.2.1.4). Catalysed by succinyl-CoA synthetase alpha subunit: PAAG_00417, PAAG_03040; succinyl-CoA synthetase beta subunit: PAAG_01463.
8) Succinate <=> Fumarate. Quinone + Succinate <=> Hydroquinone + Fumarate (R02164, EC 1.3.5.1). Catalysed by succinate dehydrogenase (ubiquinone) flavoprotein subunit: PAAG_01725, PAAG_04238; succinate dehydrogenase (ubiquinone) iron-sulfur subunit: PAAG_06103; succinate dehydrogenase (ubiquinone) cytochrome b560 subunit: PAAG_04232; succinate dehydrogenase (ubiquinone) membrane anchor subunit: PAAG_05415.
9) Fumarate <=> (S)-Malate. (S)-Malate <=> Fumarate + H2O (R01082, EC 4.2.1.2). Catalysed by fumarate hydratase, class II: PAAG_00588.
10) (S)-Malate <=> Oxaloacetate. (S)-Malate + NAD+ <=> Oxaloacetate + NADH + H+ (R00342, EC 1.1.1.37). Catalysed by malate dehydrogenase: PAAG_00053, PAAG_08449.

[Reaction sequence 3]
1) beta-D-Glucose 6-phosphate <=> D-Glucono-1,5-lactone 6-phosphate. beta-D-Glucose 6-phosphate + NADP+ <=> D-Glucono-1,5-lactone 6-phosphate + NADPH + H+ (R02736, EC 1.1.1.363, 1.1.1.49). Catalysed by glucose-6-phosphate 1-dehydrogenase: PAAG_00633. Alternatively: beta-D-Glucose 6-phosphate + NAD+ <=> D-Glucono-1,5-lactone 6-phosphate + NADH + H+ (R10907, EC 1.1.1.363). Catalysed by glucose-6-phosphate 1-dehydrogenase: PAAG_00633.
2) D-Glucono-1,5-lactone 6-phosphate <=> 6-Phospho-D-gluconate. D-Glucono-1,5-lactone 6-phosphate + H2O <=> 6-Phospho-D-gluconate (R02035, EC 3.1.1.31). Catalysed by 6-phosphogluconolactonase: PAAG_05621.
3) 6-Phospho-D-gluconate <=> D-Ribulose 5-phosphate. 6-Phospho-D-gluconate + NADP+ <=> D-Ribulose 5-phosphate + CO2 + NADPH + H+ (R01528, EC 1.1.1.44). Catalysed by 6-phosphogluconate dehydrogenase: PAAG_01178. Alternatively: 6-Phospho-D-gluconate + NAD+ <=> D-Ribulose 5-phosphate + CO2 + NADH + H+ (R10221, EC 1.1.1.343). Catalysed by 6-phosphogluconate dehydrogenase: PAAG_01178.
4) D-Ribulose 5-phosphate <=> D-Xylulose 5-phosphate (R01529, EC 5.1.3.1). Catalysed by ribulose-phosphate 3-epimerase: PAAG_01632.
5) From the product of step 3: D-Ribulose 5-phosphate <=> D-Ribose 5-phosphate. D-Ribose 5-phosphate <=> D-Ribulose 5-phosphate (R01056, EC 5.3.1.6). Catalysed by ribose 5-phosphate isomerase A: PAAG_05146; ribose 5-phosphate isomerase B: PAAG_06459.
6) D-Ribose 5-phosphate + D-Xylulose 5-phosphate <=> Sedoheptulose 7-phosphate + D-Glyceraldehyde 3-phosphate. Sedoheptulose 7-phosphate + D-Glyceraldehyde 3-phosphate <=> D-Ribose 5-phosphate + D-Xylulose 5-phosphate (R01641, EC 2.2.1.1). Catalysed by transketolase: PAAG_04444.
7) Sedoheptulose 7-phosphate + D-Glyceraldehyde 3-phosphate <=> D-Erythrose 4-phosphate + D-Fructose 6-phosphate (R08575, EC 2.2.1.2). Catalysed by transaldolase: PAAG_04166.
8) D-Erythrose 4-phosphate + D-Xylulose 5-phosphate <=> D-Fructose 6-phosphate + D-Glyceraldehyde 3-phosphate. D-Fructose 6-phosphate + D-Glyceraldehyde 3-phosphate <=> D-Erythrose 4-phosphate + D-Xylulose 5-phosphate (R01067, EC 2.2.1.1). Catalysed by transketolase: PAAG_04444.
9) D-Fructose 6-phosphate <=> alpha-D-Glucose 6-phosphate. alpha-D-Glucose 6-phosphate <=> D-Fructose 6-phosphate (R13199, EC 5.3.1.9). Catalysed by glucose-6-phosphate isomerase: PAAG_06526.
10) alpha-D-Glucose 6-phosphate <=> beta-D-Glucose 6-phosphate (R02739, EC 5.1.3.15, 5.3.1.9). Catalysed by glucose-6-phosphate 1-epimerase: PAAG_03243; glucose-6-phosphate isomerase: PAAG_06526.

[Reaction sequence 4]
1) 5-Phospho-alpha-D-ribose 1-diphosphate <=> 1-(5-Phospho-D-ribosyl)-ATP. 1-(5-Phospho-D-ribosyl)-ATP + Diphosphate <=> ATP + 5-Phospho-alpha-D-ribose 1-diphosphate (R01071, EC 2.4.2.17). Catalysed by ATP phosphoribosyltransferase: PAAG_09095.
2) 1-(5-Phospho-D-ribosyl)-ATP <=> Phosphoribosyl-AMP. 1-(5-Phospho-D-ribosyl)-ATP + H2O <=> Phosphoribosyl-AMP + Diphosphate (R04035, EC 3.6.1.31). Catalysed by phosphoribosyl-ATP pyrophosphohydrolase / phosphoribosyl-AMP cyclohydrolase / histidinol dehydrogenase: PAAG_05406.
3) Phosphoribosyl-AMP <=> 5-(5-Phospho-D-ribosylaminoformimino)-1-(5-phosphoribosyl)-imidazole-4-carboxamide. Phosphoribosyl-AMP + H2O <=> 5-(5-Phospho-D-ribosylaminoformimino)-1-(5-phosphoribosyl)-imidazole-4-carboxamide (R04037, EC 3.5.4.19). Catalysed by phosphoribosyl-ATP pyrophosphohydrolase / phosphoribosyl-AMP cyclohydrolase / histidinol dehydrogenase: PAAG_05406.
4) 5-(5-Phospho-D-ribosylaminoformimino)-1-(5-phosphoribosyl)-imidazole-4-carboxamide <=> N-(5'-Phospho-D-1'-ribulosylformimino)-5-amino-1-(5''-phospho-D-ribosyl)-4-imidazolecarboxamide (R04640, EC 5.3.1.16). Catalysed by phosphoribosylformimino-5-aminoimidazole carboxamide ribotide isomerase: PAAG_00411.
5) N-(5'-Phospho-D-1'-ribulosylformimino)-5-amino-1-(5''-phospho-D-ribosyl)-4-imidazolecarboxamide <=> D-erythro-1-(Imidazol-4-yl)glycerol 3-phosphate. N-(5'-Phospho-D-1'-ribulosylformimino)-5-amino-1-(5''-phospho-D-ribosyl)-4-imidazolecarboxamide + L-Glutamine <=> D-erythro-1-(Imidazol-4-yl)glycerol 3-phosphate + 1-(5'-Phosphoribosyl)-5-amino-4-imidazolecarboxamide + L-Glutamate (R04558, EC 4.3.2.10). Catalysed by imidazole glycerol-phosphate synthase: PAAG_00285.
6) D-erythro-1-(Imidazol-4-yl)glycerol 3-phosphate <=> 3-(Imidazol-4-yl)-2-oxopropyl phosphate. D-erythro-1-(Imidazol-4-yl)glycerol 3-phosphate <=> 3-(Imidazol-4-yl)-2-oxopropyl phosphate + H2O (R03457, EC 4.2.1.19). Catalysed by imidazoleglycerol-phosphate dehydratase: PAAG_03527.
7) 3-(Imidazol-4-yl)-2-oxopropyl phosphate <=> L-Histidinol phosphate. L-Histidinol phosphate + 2-Oxoglutarate <=> 3-(Imidazol-4-yl)-2-oxopropyl phosphate + L-Glutamate (R03243, EC 2.6.1.9). Catalysed by histidinol-phosphate aminotransferase: PAAG_02180.
8) L-Histidinol phosphate <=> L-Histidinol. L-Histidinol phosphate + H2O <=> L-Histidinol + Orthophosphate (R03013, EC 3.1.3.15). Catalysed by histidinol-phosphatase (PHP family): PAAG_08414.
9) L-Histidinol <=> L-Histidinal. L-Histidinol + NAD+ <=> L-Histidinal + NADH + H+ (R03012, EC 1.1.1.23). Catalysed by phosphoribosyl-ATP pyrophosphohydrolase / phosphoribosyl-AMP cyclohydrolase / histidinol dehydrogenase: PAAG_05406.
10) L-Histidinal <=> L-Histidine. L-Histidinal + H2O + NAD+ <=> L-Histidine + NADH + H+ (R01163, EC 1.1.1.23). Catalysed by phosphoribosyl-ATP pyrophosphohydrolase / phosphoribosyl-AMP cyclohydrolase / histidinol dehydrogenase: PAAG_05406.

[Reaction sequence 5 (genes listed for only part of it)]
1) 5-Phospho-alpha-D-ribose 1-diphosphate + L-Glutamine <=> 5-Phosphoribosylamine. 5-Phosphoribosylamine + Diphosphate + L-Glutamate <=> L-Glutamine + 5-Phospho-alpha-D-ribose 1-diphosphate + H2O (R01072, EC 2.4.2.14). Catalysed by amidophosphoribosyltransferase: PAAG_04563.
2) 5-Phosphoribosylamine <=> 5'-Phosphoribosylglycinamide. ATP + 5-Phosphoribosylamine + Glycine <=> ADP + Orthophosphate + 5'-Phosphoribosylglycinamide (R04144, EC 6.3.4.13). Catalysed by phosphoribosylamine--glycine ligase / phosphoribosylformylglycinamidine cyclo-ligase: PAAG_03530.
3) 5'-Phosphoribosylglycinamide <=> 5'-Phosphoribosyl-N-formylglycinamide. 10-Formyltetrahydrofolate + 5'-Phosphoribosylglycinamide <=> Tetrahydrofolate + 5'-Phosphoribosyl-N-formylglycinamide (R04325, EC 2.1.2.2). Catalysed by phosphoribosylglycinamide formyltransferase: PAAG_05613.
4) 5'-Phosphoribosyl-N-formylglycinamide <=> 2-(Formamido)-N1-(5'-phosphoribosyl)acetamidine. ATP + 5'-Phosphoribosyl-N-formylglycinamide + L-Glutamine + H2O <=> ADP + Orthophosphate + 2-(Formamido)-N1-(5'-phosphoribosyl)acetamidine + L-Glutamate (R04463, EC 6.3.5.3). Catalysed by phosphoribosylformylglycinamidine synthase: PAAG_07243.
5) 2-(Formamido)-N1-(5'-phosphoribosyl)acetamidine <=> Aminoimidazole ribotide. ATP + 2-(Formamido)-N1-(5'-phosphoribosyl)acetamidine <=> ADP + Orthophosphate + Aminoimidazole ribotide (R04208, EC 6.3.3.1). Catalysed by phosphoribosylamine--glycine ligase / phosphoribosylformylglycinamidine cyclo-ligase: PAAG_03530.
6) Aminoimidazole ribotide <=> 5-Carboxyamino-1-(5-phospho-D-ribosyl)imidazole. Reaction R07404.
7) 5-Carboxyamino-1-(5-phospho-D-ribosyl)imidazole <=> 1-(5-Phospho-D-ribosyl)-5-amino-4-imidazolecarboxylate. Reaction R07405.
* Alternative to steps 6-7: Aminoimidazole ribotide <=> 1-(5-Phospho-D-ribosyl)-5-amino-4-imidazolecarboxylate. 1-(5-Phospho-D-ribosyl)-5-amino-4-imidazolecarboxylate <=> Aminoimidazole ribotide + CO2 (R04209, EC 4.1.1.21). Catalysed by phosphoribosylaminoimidazole carboxylase: PAAG_06211.
8) 1-(5-Phospho-D-ribosyl)-5-amino-4-imidazolecarboxylate <=> 1-(5'-Phosphoribosyl)-5-amino-4-(N-succinocarboxamide)-imidazole. ATP + 1-(5-Phospho-D-ribosyl)-5-amino-4-imidazolecarboxylate + L-Aspartate <=> ADP + Orthophosphate + 1-(5'-Phosphoribosyl)-5-amino-4-(N-succinocarboxamide)-imidazole (R04591, EC 6.3.2.6). Catalysed by phosphoribosylaminoimidazole-succinocarboxamide synthase: PAAG_05880.
9) 1-(5'-Phosphoribosyl)-5-amino-4-(N-succinocarboxamide)-imidazole <=> 1-(5'-Phosphoribosyl)-5-amino-4-imidazolecarboxamide. 1-(5'-Phosphoribosyl)-5-amino-4-(N-succinocarboxamide)-imidazole <=> Fumarate + 1-(5'-Phosphoribosyl)-5-amino-4-imidazolecarboxamide (R04559, EC 4.3.2.2). Catalysed by adenylosuccinate lyase: PAAG_04974.
10) 1-(5'-Phosphoribosyl)-5-amino-4-imidazolecarboxamide <=> 1-(5'-Phosphoribosyl)-5-formamido-4-imidazolecarboxamide. 10-Formyltetrahydrofolate + 1-(5'-Phosphoribosyl)-5-amino-4-imidazolecarboxamide <=> Tetrahydrofolate + 1-(5'-Phosphoribosyl)-5-formamido-4-imidazolecarboxamide (R04560, EC 2.1.2.3). Catalysed by phosphoribosylaminoimidazolecarboxamide formyltransferase / IMP cyclohydrolase: PAAG_00731.
11) 1-(5'-Phosphoribosyl)-5-formamido-4-imidazolecarboxamide <=> IMP. IMP + H2O <=> 1-(5'-Phosphoribosyl)-5-formamido-4-imidazolecarboxamide (R01127, EC 3.5.4.10). Catalysed by phosphoribosylaminoimidazolecarboxamide formyltransferase / IMP cyclohydrolase: PAAG_00731.

[Reaction sequence 6]
1) alpha-D-Glucose <=> alpha-D-Glucose 6-phosphate. ATP + alpha-D-Glucose <=> ADP + alpha-D-Glucose 6-phosphate (R01786, EC 2.7.1.1). Catalysed by hexokinase: PAAG_01015, PAAG_01377, PAAG_06172.
2) alpha-D-Glucose 6-phosphate <=> D-Fructose 6-phosphate. Reaction R13199 (PAAG_06526), as in step 9 of reaction sequence 3.
3) D-Fructose 6-phosphate <=> D-Fructose 1,6-bisphosphate. ATP + D-Fructose 6-phosphate <=> ADP + D-Fructose 1,6-bisphosphate (R00756, EC 2.7.1.11). Catalysed by 6-phosphofructokinase 1: PAAG_01583.
4) D-Fructose 1,6-bisphosphate <=> Glycerone phosphate + D-Glyceraldehyde 3-phosphate (R01068, EC 4.1.2.13). Catalysed by fructose-bisphosphate aldolase, class II: PAAG_01995, PAAG_06104.
5) Glycerone phosphate <=> D-Glyceraldehyde 3-phosphate. D-Glyceraldehyde 3-phosphate <=> Glycerone phosphate (R01015, EC 5.3.1.1). Catalysed by triosephosphate isomerase (TIM): PAAG_02585, PAAG_06460.
6) D-Glyceraldehyde 3-phosphate <=> 3-Phospho-D-glyceroyl phosphate. D-Glyceraldehyde 3-phosphate + Orthophosphate + NAD+ <=> 3-Phospho-D-glyceroyl phosphate + NADH + H+ (R01061, EC 1.2.1.12). Catalysed by glyceraldehyde 3-phosphate dehydrogenase (phosphorylating): PAAG_08468.
7) 3-Phospho-D-glyceroyl phosphate <=> 3-Phospho-D-glycerate. ATP + 3-Phospho-D-glycerate <=> ADP + 3-Phospho-D-glyceroyl phosphate (R01512, EC 2.7.2.3). Catalysed by phosphoglycerate kinase: PAAG_02869.
8) 3-Phospho-D-glycerate <=> 2-Phospho-D-glycerate. 2-Phospho-D-glycerate <=> 3-Phospho-D-glycerate (R01518, EC 5.4.2.12). Catalysed by 2,3-bisphosphoglycerate-independent phosphoglycerate mutase: PAAG_07410.
9) 2-Phospho-D-glycerate <=> Phosphoenolpyruvate. 2-Phospho-D-glycerate <=> Phosphoenolpyruvate + H2O (R00658, EC 4.2.1.11). Catalysed by enolase 1/2/3: PAAG_00771 (PAAG_11169).
10) Phosphoenolpyruvate <=> Pyruvate. ATP + Pyruvate <=> ADP + Phosphoenolpyruvate (R00200, EC 2.7.1.40). Catalysed by pyruvate kinase: PAAG_06380.

[Reaction sequence 7 (genes listed for only part of it)]
1) 2-Oxoglutarate + Acetyl-CoA <=> (R)-2-Hydroxybutane-1,2,4-tricarboxylate. Acetyl-CoA + H2O + 2-Oxoglutarate <=> (R)-2-Hydroxybutane-1,2,4-tricarboxylate + CoA (R00271, EC 2.3.3.14). Catalysed by homocitrate synthase: PAAG_07089.
2) (R)-2-Hydroxybutane-1,2,4-tricarboxylate <=> (Z)-But-1-ene-1,2,4-tricarboxylate. Reaction R03444.
3) (Z)-But-1-ene-1,2,4-tricarboxylate <=> Homoisocitrate. Homoisocitrate <=> (Z)-But-1-ene-1,2,4-tricarboxylate + H2O (R04371, EC 4.2.1.36). Catalysed by homoaconitate hydratase: PAAG_03612.
4) Homoisocitrate <=> 2-Oxoadipate. Homoisocitrate + NAD+ <=> 2-Oxoadipate + CO2 + NADH + H+ (R01934, EC 1.1.1.87). Catalysed by homoisocitrate dehydrogenase: PAAG_06387.
5) 2-Oxoadipate <=> L-2-Aminoadipate. L-2-Aminoadipate + 2-Oxoglutarate <=> 2-Oxoadipate + L-Glutamate (R01939, EC 2.6.1.39). Catalysed by aromatic amino acid aminotransferase I / 2-aminoadipate transaminase: PAAG_05743.
6) L-2-Aminoadipate <=> L-2-Aminoadipate adenylate. L-2-Aminoadipate + ATP <=> L-2-Aminoadipate adenylate + Diphosphate (R03098, EC 1.2.1.95). Catalysed by L-2-aminoadipate reductase: PAAG_08023.
7) L-2-Aminoadipate adenylate <=> alpha-Aminoadipoyl-S-acyl enzyme. L-2-Aminoadipate adenylate + Holo-Lys2 <=> alpha-Aminoadipoyl-S-acyl enzyme + AMP (R04863, EC 1.2.1.95). Catalysed by L-2-aminoadipate reductase: PAAG_08023.
8) alpha-Aminoadipoyl-S-acyl enzyme <=> L-2-Aminoadipate 6-semialdehyde. alpha-Aminoadipoyl-S-acyl enzyme + NADPH + H+ <=> L-2-Aminoadipate 6-semialdehyde + Holo-Lys2 + NADP+ (R04390, EC 1.2.1.95). Catalysed by L-2-aminoadipate reductase: PAAG_08023.
9) L-2-Aminoadipate 6-semialdehyde <=> N6-(L-1,3-Dicarboxypropyl)-L-lysine. N6-(L-1,3-Dicarboxypropyl)-L-lysine + NADP+ + H2O <=> L-Glutamate + L-2-Aminoadipate 6-semialdehyde + NADPH + H+ (R02315, EC 1.5.1.10). Catalysed by saccharopine dehydrogenase (NADP+, L-glutamate forming): PAAG_02693.
10) N6-(L-1,3-Dicarboxypropyl)-L-lysine <=> L-Lysine. N6-(L-1,3-Dicarboxypropyl)-L-lysine + NAD+ + H2O <=> L-Lysine + 2-Oxoglutarate + NADH + H+ (R00715, EC 1.5.1.7). Catalysed by saccharopine dehydrogenase (NAD+, L-lysine forming): PAAG_05847.

[Reaction sequence 8]
1) L-Leucine <=> 4-Methyl-2-oxopentanoate. L-Leucine + 2-Oxoglutarate <=> 4-Methyl-2-oxopentanoate + L-Glutamate (R01090, EC 2.6.1.42). Catalysed by branched-chain amino acid aminotransferase: PAAG_04401, PAAG_06072.
2) 4-Methyl-2-oxopentanoate + Enzyme N6-(lipoyl)lysine => [Dihydrolipoyllysine-residue (2-methylpropanoyl)transferase] S-(3-methylbutanoyl)dihydrolipoyllysine. 4-Methyl-2-oxopentanoate + Thiamin diphosphate <=> 3-Methyl-1-hydroxybutyl-ThPP + CO2 (R07601, EC 1.2.4.4). Catalysed by 2-oxoisovalerate dehydrogenase E1 component subunit alpha: PAAG_01310; 2-oxoisovalerate dehydrogenase E1 component subunit beta: PAAG_01194. Then: 3-Methyl-1-hydroxybutyl-ThPP + Enzyme N6-(lipoyl)lysine <=> [Dihydrolipoyllysine-residue (2-methylpropanoyl)transferase] S-(3-methylbutanoyl)dihydrolipoyllysine + Thiamin diphosphate (R07602, EC 1.2.4.4). Catalysed by 2-oxoisovalerate dehydrogenase E1 component subunit alpha: PAAG_01310; 2-oxoisovalerate dehydrogenase E1 component subunit beta: PAAG_01194.
3) [Dihydrolipoyllysine-residue (2-methylpropanoyl)transferase] S-(3-methylbutanoyl)dihydrolipoyllysine <=> 3-Methylbutanoyl-CoA + Enzyme N6-(dihydrolipoyl)lysine. 3-Methylbutanoyl-CoA + Enzyme N6-(dihydrolipoyl)lysine <=> CoA + [Dihydrolipoyllysine-residue (2-methylpropanoyl)transferase] S-(3-methylbutanoyl)dihydrolipoyllysine (R04097, EC 2.3.1.168). Catalysed by 2-oxoisovalerate dehydrogenase E2 component (dihydrolipoyl transacylase): PAAG_02769.
4) Enzyme N6-(dihydrolipoyl)lysine <=> Enzyme N6-(lipoyl)lysine. Reaction R07618 (PAAG_03330), as in step 6 of reaction sequence 2.
5) From the product of step 3: 3-Methylbutanoyl-CoA <=> 3-Methylcrotonyl-CoA. 3-Methylbutanoyl-CoA + FAD <=> 3-Methylcrotonyl-CoA + FADH2 (R04095, EC 1.3.8.4, 1.3.8.7). Catalysed by acyl-CoA dehydrogenase: PAAG_00435, PAAG_03490; isovaleryl-CoA dehydrogenase: PAAG_04102.
6) 3-Methylcrotonyl-CoA <=> 3-Methylglutaconyl-CoA. ATP + 3-Methylcrotonyl-CoA + HCO3- <=> ADP + Orthophosphate + 3-Methylglutaconyl-CoA (R04138, EC 6.4.1.4). Catalysed by 3-methylcrotonyl-CoA carboxylase alpha subunit: PAAG_04099; 3-methylcrotonyl-CoA carboxylase beta subunit: PAAG_04103.
7) 3-Methylglutaconyl-CoA <=> (S)-3-Hydroxy-3-methylglutaryl-CoA. (S)-3-Hydroxy-3-methylglutaryl-CoA <=> 3-Methylglutaconyl-CoA + H2O (R02085, EC 4.2.1.18). Catalysed by methylglutaconyl-CoA hydratase: PAAG_01974.
8) (S)-3-Hydroxy-3-methylglutaryl-CoA <=> Acetoacetate. (S)-3-Hydroxy-3-methylglutaryl-CoA <=> Acetyl-CoA + Acetoacetate (R01360, EC 4.1.3.4). Catalysed by hydroxymethylglutaryl-CoA lyase: PAAG_06215.

[Reaction sequence 9]
1) L-Aspartate <=> 4-Phospho-L-aspartate. ATP + L-Aspartate <=> ADP + 4-Phospho-L-aspartate (R00480, EC 2.7.2.4). Catalysed by aspartate kinase: PAAG_07390 (PAAG_12388).

Name of this pathway: Metabolic pathways - Paracoccidioides lutzii Pb01
KEGG pathway pbl01100
Class: Pathway map
